Nitrogen metabolism in an organism or community that the file does not name
Subsystem of SRR9274987.asm1 (Gibbons-Lab/2021_microbiome_course_data), a genome-scale metabolic model of an organism or community that the file does not name. It holds 6 reactions and 3 genes.
The model file names no subsystems; reactions are grouped by the subsystem or pathway that their identifiers have in BiGG, VMH, KEGG or MetaCyc, so a group may be only a fragment of its pathway.

- Allantoin + H2O => Allantoate + H+ in the cytosol. Allantoinase (EC 3.5.2.5), no gene assigned.
- CO2 + H2O <=> Carbonic acid in the cytosol. Carboxylic acid dissociation, encoded by k141_15_11.
- 2 H+ [periplasm] + Nitrite [periplasm] + 3 Ubiquinol-8 [cytosol] => 2 H2O [periplasm] + Ammonium [periplasm] + 3 Ubiquinone-8 [cytosol]. Nitrite Reductase (Ubiquinole-8, periplasm), no gene assigned.
- H2O + 2 H+ + (-)-Ureidoglycolate => CO2 + Glyoxylate + 2 Ammonium in the cytosol. Ureidoglycolate hydrolase (EC 3.5.1.116, 3.5.3.19), no gene assigned.
- L-Glutamate + H2O + NAD+ <=> 2-Oxoglutarate + 2 H+ + NADH + Ammonia in the cytosol. Glutamate dehydrogenase (NAD) (EC 1.4.1.2, 1.4.1.3, 1.4.1.4), encoded by k141_45_6.
- 2-Oxoglutarate + 2 Reduced ferredoxin + L-Glutamine + 2 H+ => 2 Oxidized ferredoxin + 2 L-Glutamate in the cytosol. L-glutamate ferredoxin oxidoreductase (EC 1.4.7.1), encoded by k141_19_18.

Genes: k141_45_6, k141_19_18, k141_15_11